Riboflavin metabolism in Lactiplantibacillus plantarum
Subsystem of Lactobacillus plantarum strain P67 (Tjmoutinho/Lactobacillus), a genome-scale metabolic model of Lactiplantibacillus plantarum. It holds 8 reactions and 6 genes.
The model file names no subsystems; reactions are grouped by the subsystem or pathway that their identifiers have in BiGG, VMH, KEGG or MetaCyc, so a group may be only a fragment of its pathway.

reaction | equation | compartment | EC | gene rule | PMID
D-ribulose 5-phosphate formate-lyase (L-3,4-dihydroxybutan-2-one 4-phosphate-forming) | D-Ribulose5-phosphate => Formate + H+ + 3-4-dihydroxy-2-butanone4-phosphate | cytosol | 4.1.99.12 | 1590_._332_._peg_._36 and 1590_._332_._peg_._36 | -
5-amino-6-(D-ribitylamino)uracil butanedionetransferase | 4--1-D-Ribitylamino-5-aminouracil + 3-4-dihydroxy-2-butanone4-phosphate <=> 2 H2O + Phosphate + H+ + 6-7-Dimethyl-8--1-D-ribityllumazine | cytosol | 2.5.1.78 | 1590_._332_._peg_._37 | -
6,7-Dimethyl-8-(1-D-ribityl)lumazine:6,7-dimethyl-8-(1-D-ribityl)lumazine 2,3-butanediyltransferase | H+ + 2 6-7-Dimethyl-8--1-D-ribityllumazine => Riboflavin + 4--1-D-Ribitylamino-5-aminouracil | cytosol | 2.5.1.9 | 1590_._332_._peg_._35 | -
ATP:riboflavin 5'-phosphotransferase | ATP + Riboflavin <=> ADP + FMN + H+ | cytosol | 2.7.1.26 | (1590_._332_._peg_._1089 or 1590_._332_._peg_._1385) and (1590_._332_._peg_._1089 or 1590_._332_._peg_._1385) | -
ATP:FMN adenylyltransferase | ATP + FMN => PPi + FAD | cytosol | 2.7.7.2 | (1590_._332_._peg_._1089 or 1590_._332_._peg_._1385) and (1590_._332_._peg_._1089 or 1590_._332_._peg_._1385) | -
GTP 7,8-8,9-dihydrolase (diphosphate-forming) | 3 H2O + GTP => PPi + Formate + 3 H+ + 2,5-Diamino-6-(5'-phosphoribosylamino)-4-pyrimidineone | cytosol | 3.5.4.25 | 1590_._332_._peg_._36 | -
2,5-Diamino-6-hydroxy-4-(5-phosphoribosylamino)-pyrimidine 2-aminohydrolase | H2O + H+ + 2,5-Diamino-6-(5'-phosphoribosylamino)-4-pyrimidineone => NH3 + 5-Amino-6--5-phosphoribosylaminouracil | cytosol | 3.5.4.26 | 1590_._332_._peg_._33 and 1590_._332_._peg_._33 | -
5-amino-6-(5-phosphoribitylamino)uracil:NADP+ 1'-oxidoreductase | NADP + 5-Amino-6--5-phosphoribitylaminouracil <=> NADPH + H+ + 5-Amino-6--5-phosphoribosylaminouracil | cytosol | 1.1.1.193 | 1590_._332_._peg_._33 or 1590_._332_._peg_._33 | -

Genes: 1590_._332_._peg_._36, 1590_._332_._peg_._1089, 1590_._332_._peg_._1385, 1590_._332_._peg_._37, 1590_._332_._peg_._35, 1590_._332_._peg_._33